Reactions with no subsystem in an organism or community that the file does not name
Subsystem of 504_or_mb1_mdr_rdr_dp_mb2_lib_bz_fix (JorgeAEP/JorgeEspejel_MasterThesis), a genome-scale metabolic model of an organism or community that the file does not name. It holds 13 reactions and 12 genes.

reaction | equation | compartment | EC | gene rule | PMID
Phosphoadenylyl selenate reductase  thioredoxin | 3'-Phosphoadenylylselenate + Reduced thioredoxin => 2 H+ + Adenosine 3',5'-bisphosphate + Selenite + Oxidized thioredoxin | cytosol | - | BJFLDI_00111 or BJFLDI_01765 | -
Catalase  periplasm | 2 Hydrogen peroxide => 2 H2O + O2 | periplasm | - | BJFLDI_00780 | -
Carboxylic acid dissociation | H+ + Bicarbonate <=> Carbonic acid | cytosol | - | none (spontaneous) | -
2--hydroxyphenylacetate hydroxylase | 2-Hydroxyphenylacetate + H+ + Nicotinamide adenine dinucleotide - reduced + O2 => H2O + Homogentisate + Nicotinamide adenine dinucleotide | cytosol | - | - | -
2C-methyl-D-erythritol 2,4 cyclodiphosphate dehydratase (FRDX) | 2-C-methyl-D-erythritol 2,4-cyclodiphosphate + Reduced ferredoxin + H+ <=> Oxidized ferredoxin + 1-hydroxy-2-methyl-2-(E)-butenyl 4-diphosphate + H2O | cytosol | - | BJFLDI_00725 | -
NADH peroxidase | Hydrogen peroxide + H+ + Nicotinamide adenine dinucleotide - reduced => 2 H2O + Nicotinamide adenine dinucleotide | cytosol | 1.11.1.1 | BJFLDI_02314 and BJFLDI_02315 | -
Ornithine cyclodeaminase | Ornithine => H+ + Ammonia + L-Proline | cytosol | - | BJFLDI_01143 or BJFLDI_05613 | -
Biomass reaction | 0.000223 10-Formyltetrahydrofolate [cytosol] + 0.513689 L-Alanine [cytosol] + 0.000223 S-Adenosyl-L-methionine [cytosol] + 0.295792 L-Arginine [cytosol] + 0.241055 L-Asparagine [cytosol] + 0.241055 L-Aspartate [cytosol] + 54.1248 ATP [cytosol] + 0.005205 Calcium [cytosol] + 0.005205 Chloride [cytosol] + 0.000576 Coenzyme A [cytosol] + 0.0001 Co2+ [cytosol] + 0.133508 CTP [cytosol] + 0.000709 Copper [cytosol] + 0.09158 L-Cysteine [cytosol] + 0.026166 DATP [cytosol] + 0.027017 DCTP [cytosol] + 0.027017 DGTP [cytosol] + 0.026166 DTTP [cytosol] + 0.000223 Flavin adenine dinucleotide oxidized [cytosol] + 0.006715 Fe2+ [cytosol] + 0.007808 Iron (Fe3+) [cytosol] + 0.26316 L-Glutamine [cytosol] + 0.26316 L-Glutamate [cytosol] + 0.612638 Glycine [cytosol] + 0.215096 GTP [cytosol] + 48.6015 H2O [cytosol] + 0.094738 L-Histidine [cytosol] + 0.290529 L-Isoleucine [cytosol] + 0.195193 Potassium [cytosol] + 0.019456 KDO(2)-lipid IV(A) [periplasm] + 0.450531 L-Leucine [cytosol] + 0.343161 L-Lysine [cytosol] + 0.153686 L-Methionine [cytosol] + 0.008675 Magnesium [cytosol] + 0.000223 5,10-Methylenetetrahydrofolate [cytosol] + 0.000691 Manganese [cytosol] + 0.0001 Menaquinol 8 [cytosol] + 0.013894 Two disacharide linked murein units, pentapeptide crosslinked tetrapeptide (A2pm->D-ala) (middle of chain) [periplasm] + 0.001831 Nicotinamide adenine dinucleotide [cytosol] + 0.000447 Nicotinamide adenine dinucleotide phosphate [cytosol] + 0.017868 Phosphatidylethanolamine (dihexadecanoyl, n-C16:0) [cytosol] + 0.045946 Phosphatidylethanolamine (dihexadecanoyl, n-C16:0) [periplasm] + 0.054154 Phosphatidylethanolamine (dihexadec-9enoyl, n-C16:1) [cytosol] + 0.02106 Phosphatidylethanolamine (dihexadec-9enoyl, n-C16:1) [periplasm] + 0.185265 L-Phenylalanine [cytosol] + 0.000223 Protoheme [cytosol] + 0.221055 L-Proline [cytosol] + 0.000223 Pyridoxal 5'-phosphate [cytosol] + 0.000223 Riboflavin [cytosol] + 0.215792 L-Serine [cytosol] + 0.000223 Siroheme [cytosol] + 0.004338 Sulfate [cytosol] + 0.000223 5,6,7,8-Tetrahydrofolate [cytosol] + 0.000223 Thiamine diphosphate [cytosol] + 0.253687 L-Threonine [cytosol] + 0.056843 L-Tryptophan [cytosol] + 0.137896 L-Tyrosine [cytosol] + 0.144104 UTP [cytosol] + 0.423162 L-Valine [cytosol] + 0.000341 Zinc [cytosol] => 53.95 ADP [cytosol] + 53.95 H+ [cytosol] + 53.9457 Phosphate [cytosol] + 0.773903 Diphosphate [cytosol] | several | - | - | -
PDC | 2-(alpha-Hydroxyethyl)thiamine diphosphate <=> Acetaldehyde + Thiamine diphosphate | cytosol | - | BJFLDI_02320 | -
L-threonine deaminase | L-Threonine => 2-Oxobutanoate + H+ + Ammonia | cytosol | - | BJFLDI_03064 | -
Aromatic amino acid aminotransferase tryptophan | (S)-3-Methyl-2-oxopentanoate + L-Tryptophan <=> L-Isoleucine + Indolepyruvate | cytosol | - | - | -
Phosphoadenylyl selenate reductase  glutaredoxin | 3'-Phosphoadenylylselenate + Glutaredoxin (reduced) => Glutaredoxin (oxidized) + 2 H+ + Adenosine 3',5'-bisphosphate + Selenite | cytosol | - | BJFLDI_02802 | -
Glutaredoxin reductase | Glutaredoxin (oxidized) + 2 Reduced glutathione => Glutaredoxin (reduced) + Oxidized glutathione | cytosol | 1.8.4.2 | BJFLDI_02379 or BJFLDI_02802 | -

Genes: BJFLDI_00111, BJFLDI_01765, BJFLDI_02802, BJFLDI_00780, BJFLDI_02379, BJFLDI_00725, BJFLDI_02314, BJFLDI_02315, BJFLDI_01143, BJFLDI_05613, BJFLDI_02320, BJFLDI_03064